Inositol phosphate metabolism in an organism or community that the file does not name
Subsystem of FNEF8-bin_7_model_KBase_model (celawson87/reverseEcology), a genome-scale metabolic model of an organism or community that the file does not name. It holds 4 reactions and 4 genes.
The model file names no subsystems; reactions are grouped by the subsystem or pathway that their identifiers have in BiGG, VMH, KEGG or MetaCyc, so a group may be only a fragment of its pathway.

1. 1D myo Inositol 1 phosphate phosphohydrolase (rxn00881_c0), EC 3.1.3.25
   H2O + Inositol 1-phosphate => Phosphate + L-Inositol  (cytosol_0)
   Genes: FNEF8-bin_7.genome.CDS.2090 or FNEF8-bin_7.genome.CDS.2515

2. myo inositol hexakisphosphate 4 phosphohydrolase (rxn02418_c0), EC 3.1.3.26, 3.1.3.62
   H2O + Phytate <=> Phosphate + H+ + Inositol 1,2,3,5,6-pentakisphosphate  (cytosol_0)
   Genes: FNEF8-bin_7.genome.CDS.3499

3. 1D myo Inositol 4 phosphate phosphohydrolase (rxn00882_c0), EC 3.1.3.25
   H2O + Inositol 4-phosphate => Phosphate + L-Inositol  (cytosol_0)
   Genes: FNEF8-bin_7.genome.CDS.2515 or FNEF8-bin_7.genome.CDS.2090

4. 2,4,6/3,5-Pentahydroxycyclohexanone hydro-lyase (rxn02007_c0), EC 4.2.1.44
   2-Inosose => H2O + DKDI  (cytosol_0)
   Genes: FNEF8-bin_7.genome.CDS.3003